Channel-type facilitator in an organism or community that the file does not name
Subsystem of SRR9222419.asm1 (Gibbons-Lab/2021_microbiome_course_data), a genome-scale metabolic model of an organism or community that the file does not name. It holds 3 reactions and 8 genes.
The model file names no subsystems; reactions are grouped by the subsystem or pathway that their identifiers have in BiGG, VMH, KEGG or MetaCyc, so a group may be only a fragment of its pathway.

reaction | equation | compartment | EC | gene rule | PMID
Kt3r: Potassium transport out via proton antiport | H+ [extracellular space] + Potassium [cytosol] => H+ [cytosol] + Potassium [extracellular space] | several | - | k141_382_26 | -
NARK: Nitrite transport, extracellular | Nitrite [cytosol] <=> Nitrite [extracellular space] | several | - | k141_366_180 or k141_386_74 | -
r2465_1: Cation Diffusion Facilitator (Cdf) Tcdb:2.A.4.2.3 | Zinc [extracellular space] => Zinc [cytosol] | several | - | k141_199_6 or k141_342_123 or k141_345_31 or k141_366_13 or k141_432_154 | -